One subsystem of KBase model GCF_000093025.1, a genome-scale metabolic model of Methylotenera versatilis 301: 3 reactions and 5 genes.
The model file names no subsystems; reactions are grouped by the subsystem or pathway that their identifiers have in BiGG, VMH, KEGG or MetaCyc, so a group may be only a fragment of its pathway.

1. fumarate reductase, EC 1.3.99.1
   Fumarate + 2-Demethylmenaquinol 8 ⇌ Succinate + 2-Demethylmenaquinone 8  (cytosol)
   Genes: M301_RS03595 or (M301_RS03590 and M301_RS03585) or (M301_RS03600 and M301_RS03595)

2. fumarate reductase, EC 1.3.99.1
   Fumarate + Menaquinol 8 ⇌ Succinate + Menaquinone 8  (cytosol)
   Genes: M301_RS03595 or (M301_RS03590 and M301_RS03585) or (M301_RS03595 and M301_RS03600)

3. Malate dehydrogenase (menaquinone 8 as acceptor), EC 1.1.99.16
   L-Malate + Menaquinone 8 → Oxaloacetate + Menaquinol 8  (cytosol)
   Genes: M301_RS06455

Genes: M301_RS03595, M301_RS03590, M301_RS03585, M301_RS03600, M301_RS06455

Subsystem: Citric Acid Cycle